Carbohydrates and related molecules in Streptomyces gilvigriseus MUSC 26
Subsystem of EMBL GEMs Streptomyces gilvigriseus MUSC 26, a genome-scale metabolic model of Streptomyces gilvigriseus MUSC 26. It holds 12 reactions and 6 genes.
The model file names no subsystems; reactions are grouped by the subsystem or pathway that their identifiers have in BiGG, VMH, KEGG or MetaCyc, so a group may be only a fragment of its pathway.

1. Alpha amylase (AAMYL_1), EC 3.2.1.1
   Starch -> Dextrin  (extracellular space)
   Genes: WP_071657164.1

2. Aldehyde dehydrogenase  propanal  NAD (ALDD3)
   H2O + Nicotinamide adenine dinucleotide + Propanal -> 2 H+ + Nicotinamide adenine dinucleotide - reduced + Propionate (n-C3:0)  (cytosol)
   Genes: WP_079170011.1

3. Aldehyde dehydrogenase  aminoacetaldehyde  NAD (ALDD31_1)
   H2O + Nicotinamide adenine dinucleotide + Aminoacetaldehyde -> Glycine + H+ + Nicotinamide adenine dinucleotide - reduced  (cytosol)
   Genes: WP_079170011.1

4. Aldehyde dehydrogenase  hexanal  NAD (ALDD6), EC 1.2.1.3, 1.2.1.36, 1.2.1.48
   H2O + Nicotinamide adenine dinucleotide + Hexanal -> 2 H+ + Hexanoate (n-C6:0) + Nicotinamide adenine dinucleotide - reduced  (cytosol)
   Genes: WP_079170011.1

5. Arabinose reductase (ARABRr), EC 1.1.1.2, 1.1.1.21
   L-Arabinose + H+ + Nicotinamide adenine dinucleotide phosphate - reduced <-> Nicotinamide adenine dinucleotide phosphate + L Arabinitol  (cytosol)
   Genes: WP_071655376.1

6. Beta glucosidase  cellobiose (BG_CELLB), EC 3.2.1.21, 3.2.1.74
   H2O + Cellobiose -> 2 D-Glucose  (extracellular space)
   Genes: WP_071658340.1

7. Beta glucosidase  methyl alpha D glucoside (BG_MADG), EC 3.2.1.21
   H2O + Alpha Methyl D glucoside -> D-Glucose + Methanol  (extracellular space)
   Genes: WP_071658340.1

8. Beta glucosidase (BG_MBDG), EC 3.2.1.21
   H2O + Beta Methylglucoside -> D-Glucose + Methanol  (extracellular space)
   Genes: WP_071658340.1

9. Inositol catabolic reactions  lumped (INSCR)
   ATP + 2-Inosose -> ADP + Dihydroxyacetone phosphate + 2 H+ + Malonate semialdehyde  (cytosol)

10. Alpha N arabinofuranosidase (LAAF)
   3 H2O + Alpha L Arabinan -> 3 L-Arabinose  (extracellular space)
   Genes: WP_071657632.1

11. B phosphoglucomutase (PGMT_B), EC 5.4.2.6
   Beta D glucose 6 phosphate <-> Beta D Glucose 1 phosphate  (cytosol)

12. Salicin 6 phosphate glucohydrolase (S6PG), EC 3.2.1.86
   H2O + Salicin 6-phosphate -> D-Glucose 6-phosphate + 2 Hydroxymethyl phenol  (cytosol)
   Genes: WP_071656083.1 or WP_071658340.1